Metabolic pathways - Sphingomonas abietis (part 3 of 8)
KEGG pathway sabi01100
Organism: Sphingomonas abietis (Prokaryotes > Bacteria > Alphaproteobacteria > Sphingomonas)
Genes are placed on KEGG's reference pathway by orthology. The organism may not use every step.

## NAD biosynthesis, aspartate => quinolinate => NAD (module M00115, complete in this genome)
5. Deamino-NAD+ <=> NAD+. ATP + Deamino-NAD+ + L-Glutamine + H2O <=> AMP + Diphosphate + NAD+ + L-Glutamate (R00257, EC 6.3.5.1). Catalysed by NAD+ synthase (glutamine-hydrolysing): PBT88_04740.

## Coenzyme A biosynthesis, pantothenate => CoA (module M00120, complete in this genome)
1. Pantothenate <=> D-4'-Phosphopantothenate. ATP + Pantothenate <=> ADP + D-4'-Phosphopantothenate (R03018, EC 2.7.1.33). Catalysed by type III pantothenate kinase: PBT88_05905.
2. D-4'-Phosphopantothenate <=> (R)-4'-Phosphopantothenoyl-L-cysteine. CTP + D-4'-Phosphopantothenate + L-Cysteine <=> CMP + Diphosphate + (R)-4'-Phosphopantothenoyl-L-cysteine (R04231, EC 6.3.2.5). Catalysed by phosphopantothenoylcysteine decarboxylase / phosphopantothenate---cysteine ligase: PBT88_05245.
3. (R)-4'-Phosphopantothenoyl-L-cysteine <=> Pantetheine 4'-phosphate. (R)-4'-Phosphopantothenoyl-L-cysteine <=> Pantetheine 4'-phosphate + CO2 (R03269, EC 4.1.1.36). Catalysed by phosphopantothenoylcysteine decarboxylase / phosphopantothenate---cysteine ligase: PBT88_05245.
4. Pantetheine 4'-phosphate <=> Dephospho-CoA. ATP + Pantetheine 4'-phosphate <=> Diphosphate + Dephospho-CoA (R03035, EC 2.7.7.3). Catalysed by pantetheine-phosphate adenylyltransferase: coaD (PBT88_06095).
5. Dephospho-CoA <=> CoA. ATP + Dephospho-CoA <=> ADP + CoA (R00130, EC 2.7.1.24). Catalysed by dephospho-CoA kinase: coaE (PBT88_00065).

## Biotin biosynthesis, pimeloyl-ACP/CoA => biotin (module M00123, complete in this genome)
1. Pimeloyl-[acyl-carrier protein] <=> 8-Amino-7-oxononanoate. Pimeloyl-[acyl-carrier protein] + L-Alanine <=> 8-Amino-7-oxononanoate + Acyl-carrier protein + CO2 (R10124, EC 2.3.1.47). Catalysed by 8-amino-7-oxononanoate synthase: PBT88_03980.
2. New starting compound: Pimeloyl-CoA <=> 8-Amino-7-oxononanoate. Pimeloyl-CoA + L-Alanine <=> 8-Amino-7-oxononanoate + CoA + CO2 (R03210, EC 2.3.1.47). Catalysed by 8-amino-7-oxononanoate synthase: PBT88_03980.
3. 8-Amino-7-oxononanoate <=> 7,8-Diaminononanoate. S-Adenosyl-L-methionine + 8-Amino-7-oxononanoate <=> S-Adenosyl-4-methylthio-2-oxobutanoate + 7,8-Diaminononanoate (R03231, EC 2.6.1.62). Catalysed by adenosylmethionine---8-amino-7-oxononanoate aminotransferase: PBT88_03960.
4. 7,8-Diaminononanoate <=> Dethiobiotin. ATP + 7,8-Diaminononanoate + CO2 <=> ADP + Orthophosphate + Dethiobiotin (R03182, EC 6.3.3.3). Catalysed by dethiobiotin synthetase: bioD (PBT88_03965), PBT88_03970.
5. Dethiobiotin <=> Biotin. Dethiobiotin + Sulfur donor + 2 S-Adenosyl-L-methionine + 2 e- + 2 H+ <=> Biotin + 2 L-Methionine + 2 5'-Deoxyadenosine (R01078, EC 2.8.1.6). Catalysed by biotin synthase: bioB (PBT88_13245).

## Molybdenum cofactor biosynthesis, GTP => molybdenum cofactor (module M00880, complete in this genome)
1. GTP <=> (8S)-3',8-Cyclo-7,8-dihydroguanosine 5'-triphosphate. GTP + S-Adenosyl-L-methionine + Reduced acceptor <=> (8S)-3',8-Cyclo-7,8-dihydroguanosine 5'-triphosphate + 5'-Deoxyadenosine + L-Methionine + Acceptor (R09394, EC 4.1.99.22). Catalysed by GTP 3',8-cyclase: moaA (PBT88_12670).
2. (8S)-3',8-Cyclo-7,8-dihydroguanosine 5'-triphosphate <=> Precursor Z. (8S)-3',8-Cyclo-7,8-dihydroguanosine 5'-triphosphate + H2O <=> Precursor Z + Diphosphate (R11372, EC 4.6.1.17). Catalysed by cyclic pyranopterin monophosphate synthase: moaC (PBT88_05965).
3. Precursor Z <=> Molybdopterin. Precursor Z + 2 Thiocarboxy-[sulfur-carrier protein] <=> Molybdopterin + 2 Sulfur-carrier protein (R09395, EC 2.8.1.12). Catalysed by molybdopterin synthase catalytic subunit: PBT88_04780.
4. Molybdopterin <=> Adenylated molybdopterin. ATP + Molybdopterin <=> Diphosphate + Adenylated molybdopterin (R09726, EC 2.7.7.75). Catalysed by molybdopterin adenylyltransferase: moaB (PBT88_14995).
5. Adenylated molybdopterin <=> Molybdoenzyme molybdenum cofactor. Adenylated molybdopterin + Molybdate <=> Molybdoenzyme molybdenum cofactor + AMP + H2O (R09735, EC 2.10.1.1). Catalysed by molybdopterin molybdotransferase: PBT88_05960.

## Adenine ribonucleotide biosynthesis, IMP => ADP,ATP (module M00049, complete in this genome)
1. IMP <=> N6-(1,2-Dicarboxyethyl)-AMP. GTP + IMP + L-Aspartate <=> GDP + Orthophosphate + N6-(1,2-Dicarboxyethyl)-AMP (R01135, EC 6.3.4.4). Catalysed by adenylosuccinate synthase: PBT88_02745.
2. N6-(1,2-Dicarboxyethyl)-AMP <=> AMP. N6-(1,2-Dicarboxyethyl)-AMP <=> Fumarate + AMP (R01083, EC 4.3.2.2). Catalysed by adenylosuccinate lyase: purB.
3. AMP <=> ADP. ATP + AMP <=> 2 ADP (R00127, EC 2.7.4.3). Catalysed by adenylate kinase: PBT88_04245.
4. ADP <=> ATP. ATP + NDP <=> ADP + Nucleoside triphosphate (R00331, EC 2.7.4.6). Catalysed by nucleoside-diphosphate kinase: ndk.

## Entner-Doudoroff pathway, glucose-6P => glyceraldehyde-3P + pyruvate (module M00008, complete in this genome)
1. beta-D-Glucose 6-phosphate <=> D-Glucono-1,5-lactone 6-phosphate. Reaction R02736 (zwf), as in step 1 of module M00004.
2. D-Glucono-1,5-lactone 6-phosphate <=> 6-Phospho-D-gluconate. Reaction R02035 (pgl), as in step 2 of module M00004.
3. 6-Phospho-D-gluconate <=> 2-Dehydro-3-deoxy-6-phospho-D-gluconate. 6-Phospho-D-gluconate <=> 2-Dehydro-3-deoxy-6-phospho-D-gluconate + H2O (R02036, EC 4.2.1.12). Catalysed by phosphogluconate dehydratase: edd (PBT88_20820).
4. 2-Dehydro-3-deoxy-6-phospho-D-gluconate <=> D-Glyceraldehyde 3-phosphate + Pyruvate (R05605, EC 4.1.2.14). Catalysed by 2-dehydro-3-deoxyphosphogluconate aldolase / (4S)-4-hydroxy-2-oxoglutarate aldolase: eda (PBT88_03195).

## Glycine cleavage system (module M00621, complete in this genome)
1. Glycine + Lipoylprotein <=> [Protein]-S8-aminomethyldihydrolipoyllysine + CO2 (R03425, EC 1.4.4.2). Catalysed by glycine cleavage system P protein (glycine dehydrogenase) subunit 1: gcvPA (PBT88_05085); glycine cleavage system P protein (glycine dehydrogenase) subunit 2: gcvPB (PBT88_05090).
2. [Protein]-S8-aminomethyldihydrolipoyllysine + Tetrahydrofolate <=> Dihydrolipoylprotein + 5,10-Methylenetetrahydrofolate + Ammonia (R04125, EC 2.1.2.10). Catalysed by glycine cleavage system T protein (aminomethyltransferase): gcvT (PBT88_05070).
3. Dihydrolipoylprotein <=> Lipoylprotein. Dihydrolipoylprotein + NAD+ <=> Lipoylprotein + NADH + H+ (R03815, EC 1.8.1.4). Catalysed by dihydrolipoyl dehydrogenase: lpdA, PBT88_14410.
4. From the substrate of step 2: Glycine + Tetrahydrofolate <=> Ammonia + 5,10-Methylenetetrahydrofolate. Glycine + Tetrahydrofolate + NAD+ <=> 5,10-Methylenetetrahydrofolate + Ammonia + CO2 + NADH + H+ (R01221, EC 1.4.1.27). Catalysed by glycine cleavage system P protein (glycine dehydrogenase) subunit 1: gcvPA; glycine cleavage system P protein (glycine dehydrogenase) subunit 2: gcvPB; dihydrolipoyl dehydrogenase: lpdA, PBT88_14410; glycine cleavage system T protein (aminomethyltransferase): gcvT; glycine cleavage system H protein: gcvH (PBT88_05075).

## Leucine biosynthesis, 2-oxoisovalerate => 2-oxoisocaproate (module M00432, complete in this genome)
1. 3-Methyl-2-oxobutanoic acid + Acetyl-CoA <=> alpha-Isopropylmalate. alpha-Isopropylmalate + CoA <=> Acetyl-CoA + 3-Methyl-2-oxobutanoic acid + H2O (R01213, EC 2.3.3.13). Catalysed by 2-isopropylmalate synthase: PBT88_12515.
2. alpha-Isopropylmalate => (2R,3S)-3-Isopropylmalate. alpha-Isopropylmalate <=> 2-Isopropylmaleate + H2O (R03968, EC 4.2.1.33). Catalysed by 3-isopropylmalate/(R)-2-methylmalate dehydratase large subunit: leuC (PBT88_18250); 3-isopropylmalate/(R)-2-methylmalate dehydratase small subunit: leuD (PBT88_18255). Then: (2R,3S)-3-Isopropylmalate <=> 2-Isopropylmaleate + H2O (R04001, EC 4.2.1.33). Catalysed by 3-isopropylmalate/(R)-2-methylmalate dehydratase large subunit: leuC; 3-isopropylmalate/(R)-2-methylmalate dehydratase small subunit: leuD.
3. (2R,3S)-3-Isopropylmalate <=> 4-Methyl-2-oxopentanoate. (2R,3S)-3-Isopropylmalate + NAD+ <=> (2S)-2-Isopropyl-3-oxosuccinate + NADH + H+ (R04426, EC 1.1.1.85). Catalysed by 3-isopropylmalate dehydrogenase: leuB (PBT88_11865). Then: 4-Methyl-2-oxopentanoate + CO2 <=> (2S)-2-Isopropyl-3-oxosuccinate (R01652). Non-enzymatic.

## Fatty acid biosynthesis, initiation (module M00082, complete in this genome)
1. Acetyl-CoA <=> Malonyl-CoA. ATP + Acetyl-CoA + HCO3- <=> ADP + Orthophosphate + Malonyl-CoA (R00742, EC 6.4.1.2). Catalysed by acetyl-CoA carboxylase, biotin carboxylase subunit: accC (PBT88_15915); acetyl-CoA carboxylase carboxyl transferase subunit alpha: PBT88_13375; acetyl-CoA carboxylase carboxyl transferase subunit beta: accD (PBT88_13455); acetyl-CoA carboxylase biotin carboxyl carrier protein: accB (PBT88_15910).
2. Malonyl-CoA <=> Malonyl-[acyl-carrier protein]. Malonyl-CoA + Acyl-carrier protein <=> CoA + Malonyl-[acyl-carrier protein] (R01626, EC 2.3.1.39). Catalysed by [acyl-carrier-protein] S-malonyltransferase: fabD (PBT88_12855).
3. From the substrate of step 1: Acetyl-CoA <=> Acetyl-[acyl-carrier protein]. Reaction R01624. No gene is listed for this step.
4. Acetyl-[acyl-carrier protein] + Malonyl-[acyl-carrier protein] <=> Acetoacetyl-[acp]. Reaction R04355 (fabF), as in step 1 of module M00083.
Alternative to steps 3-4: Acetyl-CoA + Malonyl-[acyl-carrier protein] <=> Acetoacetyl-[acp]. Acetyl-CoA + Malonyl-[acyl-carrier protein] <=> Acetoacetyl-[acp] + CoA + CO2 (R10707, EC 2.3.1.180). Catalysed by 3-oxoacyl-[acyl-carrier-protein] synthase III: PBT88_01020.

## dTDP-L-Rha biosynthesis, Glc-1P => dTDP-L-Rha (module M00793, complete in this genome)
1. D-Glucose 1-phosphate <=> dTDP-glucose. dTTP + D-Glucose 1-phosphate <=> Diphosphate + dTDP-glucose (R02328, EC 2.7.7.24). Catalysed by glucose-1-phosphate thymidylyltransferase: rfbA (PBT88_00820), rfbA (PBT88_20290).
2. dTDP-glucose <=> dTDP-4-oxo-6-deoxy-D-glucose. dTDP-glucose <=> dTDP-4-oxo-6-deoxy-D-glucose + H2O (R06513, EC 4.2.1.46). Catalysed by dTDP-glucose 4,6-dehydratase: rfbB (PBT88_00805).
3. dTDP-4-oxo-6-deoxy-D-glucose <=> dTDP-4-dehydro-beta-L-rhamnose (R06514, EC 5.1.3.13). Catalysed by dTDP-4-dehydrorhamnose 3,5-epimerase: rfbC (PBT88_00815).
4. dTDP-4-dehydro-beta-L-rhamnose <=> dTDP-L-rhamnose. dTDP-L-rhamnose + NADP+ <=> dTDP-4-dehydro-beta-L-rhamnose + NADPH + H+ (R02777, EC 1.1.1.133). Catalysed by dTDP-4-dehydrorhamnose reductase: rfbD (PBT88_00810), PBT88_20285.

## Lipoic acid biosynthesis, plants and bacteria, octanoyl-ACP => dihydrolipoyl-E2/H (module M00881, complete in this genome)
1. Octanoyl-[acp] <=> [Lipoyl-carrier protein E2]-N6-octanoyl-L-lysine. Octanoyl-[acp] + Lipoyl-carrier protein E2 <=> [Lipoyl-carrier protein E2]-N6-octanoyl-L-lysine + Acyl-carrier protein (R12427, EC 2.3.1.181). Catalysed by lipoyl(octanoyl) transferase: lipB (PBT88_04880).
2. [Lipoyl-carrier protein E2]-N6-octanoyl-L-lysine <=> Enzyme N6-(dihydrolipoyl)lysine. [Lipoyl-carrier protein E2]-N6-octanoyl-L-lysine + [Fe-S] cluster scaffold protein carrying a [4Fe-4S]2+ cluster + 2 S-Adenosyl-L-methionine + 2 Reduced [2Fe-2S] ferredoxin + 8 H+ <=> Enzyme N6-(dihydrolipoyl)lysine + [Fe-S] cluster scaffold protein + 2 Hydrogen sulfide + 4 Fe2+ + 2 L-Methionine + 2 5'-Deoxyadenosine + 2 Oxidized [2Fe-2S] ferredoxin (R12423, EC 2.8.1.8). Catalysed by lipoyl synthase: lipA (PBT88_09090).
3. From the substrate of step 1: Octanoyl-[acp] <=> [Glycine cleavage system H]-N6-octanoyl-L-lysine. Octanoyl-[acp] + Glycine cleavage system H <=> [Glycine cleavage system H]-N6-octanoyl-L-lysine + Acyl-carrier protein (R12428, EC 2.3.1.181). Catalysed by lipoyl(octanoyl) transferase: lipB.
4. [Glycine cleavage system H]-N6-octanoyl-L-lysine <=> Dihydrolipoylprotein. [Glycine cleavage system H]-N6-octanoyl-L-lysine + [Fe-S] cluster scaffold protein carrying a [4Fe-4S]2+ cluster + 2 S-Adenosyl-L-methionine + 2 Reduced [2Fe-2S] ferredoxin + 8 H+ <=> Dihydrolipoylprotein + [Fe-S] cluster scaffold protein + 2 Hydrogen sulfide + 4 Fe2+ + 2 L-Methionine + 2 5'-Deoxyadenosine + 2 Oxidized [2Fe-2S] ferredoxin (R12424, EC 2.8.1.8). Catalysed by lipoyl synthase: lipA.

## Zeaxanthin biosynthesis, lycopene => beta-carotene => zeaxanthin (module M01045, complete in this genome)
1. Lycopene <=> gamma-Carotene (R05341, EC 5.5.1.19). Catalysed by lycopene beta-cyclase: crtY (PBT88_20355).
2. gamma-Carotene <=> beta-Carotene (R03824, EC 5.5.1.19). Catalysed by lycopene beta-cyclase: crtY.
3. beta-Carotene => beta-Cryptoxanthin. beta-Carotene + 2 Reduced ferredoxin + H+ + Oxygen <=> beta-Cryptoxanthin + 2 Oxidized ferredoxin + H2O (R07558, EC 1.14.15.24). Catalysed by beta-carotene 3-hydroxylase: PBT88_20335.
4. beta-Cryptoxanthin => Zeaxanthin. beta-Cryptoxanthin + 2 Reduced ferredoxin + H+ + Oxygen <=> Zeaxanthin + 2 Oxidized ferredoxin + H2O (R07559, EC 1.14.15.24). Catalysed by beta-carotene 3-hydroxylase: PBT88_20335.

## Serine biosynthesis, glycerate-3P => serine (module M00020, complete in this genome)
1. 3-Phospho-D-glycerate <=> 3-Phosphonooxypyruvate. 3-Phospho-D-glycerate + NAD+ <=> 3-Phosphonooxypyruvate + NADH + H+ (R01513, EC 1.1.1.95). Catalysed by D-3-phosphoglycerate dehydrogenase / 2-oxoglutarate reductase: serA (PBT88_02760).
2. 3-Phosphonooxypyruvate <=> O-Phospho-L-serine. O-Phospho-L-serine + 2-Oxoglutarate <=> 3-Phosphonooxypyruvate + L-Glutamate (R04173, EC 2.6.1.52). Catalysed by phosphoserine aminotransferase: PBT88_02765.
3. O-Phospho-L-serine <=> L-Serine. O-Phospho-L-serine + H2O <=> L-Serine + Orthophosphate (R00582, EC 3.1.3.3). Catalysed by phosphoserine phosphatase: serB (PBT88_12475).

## Phenylalanine biosynthesis, chorismate => phenylpyruvate => phenylalanine (module M00024, complete in this genome)
1. Chorismate <=> Prephenate (R01715, EC 5.4.99.5). Catalysed by chorismate mutase: PBT88_02425.
2. Prephenate <=> Phenylpyruvate. Prephenate <=> Phenylpyruvate + H2O + CO2 (R01373, EC 4.2.1.51). Catalysed by prephenate dehydratase: PBT88_02785.
3. Phenylpyruvate <=> L-Phenylalanine. L-Phenylalanine + 2-Oxoglutarate <=> Phenylpyruvate + L-Glutamate (R00694, EC 2.6.1.1, 2.6.1.57, 2.6.1.9). Catalysed by aspartate aminotransferase: PBT88_01050; histidinol-phosphate aminotransferase: hisC; aromatic-amino-acid transaminase: PBT88_11160.

## Tyrosine biosynthesis, chorismate => arogenate => tyrosine (module M00040, complete in this genome)
1. Chorismate <=> Prephenate. Reaction R01715 (PBT88_02425), as in step 1 of module M00024.
2. Prephenate <=> L-Arogenate. Oxaloacetate + L-Arogenate <=> L-Aspartate + Prephenate (R01731, EC 2.6.1.57). Catalysed by aromatic-amino-acid transaminase: PBT88_11160.
3. L-Arogenate <=> L-Tyrosine. L-Arogenate + NAD+ <=> L-Tyrosine + CO2 + NADH + H+ (R00732, EC 1.3.1.43). Catalysed by cyclohexadieny/prephenate dehydrogenase: PBT88_00445.

## Proline biosynthesis, glutamate => proline (module M00015, complete in this genome)
1. L-Glutamate <=> L-Glutamyl 5-phosphate. ATP + L-Glutamate <=> ADP + L-Glutamyl 5-phosphate (R00239, EC 2.7.2.11). Catalysed by glutamate 5-kinase: proB (PBT88_17880).
2. L-Glutamyl 5-phosphate <=> L-Glutamate 5-semialdehyde. L-Glutamate 5-semialdehyde + Orthophosphate + NADP+ <=> L-Glutamyl 5-phosphate + NADPH + H+ (R03313, EC 1.2.1.41). Catalysed by glutamate-5-semialdehyde dehydrogenase: PBT88_02000.
3. L-Glutamate 5-semialdehyde <=> (S)-1-Pyrroline-5-carboxylate. L-Glutamate 5-semialdehyde <=> (S)-1-Pyrroline-5-carboxylate + H2O (R03314). Non-enzymatic.
4. (S)-1-Pyrroline-5-carboxylate <=> L-Proline. L-Proline + NADP+ <=> (S)-1-Pyrroline-5-carboxylate + NADPH + H+ (R01251, EC 1.5.1.2). Catalysed by pyrroline-5-carboxylate reductase: PBT88_13035.

## Propanoyl-CoA metabolism, propanoyl-CoA => succinyl-CoA (module M00741, complete in this genome)
1. Propanoyl-CoA <=> (S)-Methylmalonyl-CoA. ATP + Propanoyl-CoA + HCO3- <=> ADP + Orthophosphate + (S)-Methylmalonyl-CoA (R01859, EC 6.4.1.3). Catalysed by propionyl-CoA carboxylase alpha subunit: PBT88_13230; propionyl-CoA carboxylase beta subunit: PBT88_13265.
2. (S)-Methylmalonyl-CoA <=> (R)-Methylmalonyl-CoA. (R)-Methylmalonyl-CoA <=> (S)-Methylmalonyl-CoA (R02765, EC 5.1.99.1). Catalysed by methylmalonyl-CoA/ethylmalonyl-CoA epimerase: mce (PBT88_13255).
3. (R)-Methylmalonyl-CoA <=> Succinyl-CoA (R00833, EC 5.4.99.2). Catalysed by methylmalonyl-CoA mutase: scpA (PBT88_13250).

## Phosphatidylcholine (PC) biosynthesis, PE => PC (module M00091, complete in this genome)
1. Phosphatidylethanolamine <=> Phosphatidyl-N-methylethanolamine. S-Adenosyl-L-methionine + Phosphatidylethanolamine <=> S-Adenosyl-L-homocysteine + Phosphatidyl-N-methylethanolamine (R02056, EC 2.1.1.17). Catalysed by phosphatidylethanolamine/phosphatidyl-N-methylethanolamine N-methyltransferase: PBT88_18065.
2. Phosphatidyl-N-methylethanolamine <=> Phosphatidyl-N-dimethylethanolamine. S-Adenosyl-L-methionine + Phosphatidyl-N-methylethanolamine <=> S-Adenosyl-L-homocysteine + Phosphatidyl-N-dimethylethanolamine (R03424, EC 2.1.1.71). Catalysed by phosphatidylethanolamine/phosphatidyl-N-methylethanolamine N-methyltransferase: PBT88_18065.
3. Phosphatidyl-N-dimethylethanolamine <=> Phosphatidylcholine. S-Adenosyl-L-methionine + Phosphatidyl-N-dimethylethanolamine <=> S-Adenosyl-L-homocysteine + Phosphatidylcholine (R01320, EC 2.1.1.71). Catalysed by phosphatidylethanolamine/phosphatidyl-N-methylethanolamine N-methyltransferase: PBT88_18065.

## Phosphatidylethanolamine (PE) biosynthesis, PA => PS => PE (module M00093, complete in this genome)
1. Phosphatidate <=> CDP-diacylglycerol. CTP + Phosphatidate <=> Diphosphate + CDP-diacylglycerol (R01799, EC 2.7.7.41). Catalysed by phosphatidate cytidylyltransferase: PBT88_08810.
2. CDP-diacylglycerol <=> Phosphatidylserine. CDP-diacylglycerol + L-Serine <=> CMP + Phosphatidylserine (R01800, EC 2.7.8.8). Catalysed by CDP-diacylglycerol---serine O-phosphatidyltransferase: PBT88_08775.
3. Phosphatidylserine <=> Phosphatidylethanolamine. Phosphatidylserine <=> Phosphatidylethanolamine + CO2 (R02055, EC 4.1.1.65). Catalysed by phosphatidylserine decarboxylase: PBT88_08770, asd (PBT88_18080).

## Arginine biosynthesis, ornithine => arginine (module M00844, complete in this genome)
1. Carbamoyl phosphate + L-Ornithine <=> L-Citrulline. Carbamoyl phosphate + L-Ornithine <=> Orthophosphate + L-Citrulline (R01398, EC 2.1.3.3). Catalysed by ornithine carbamoyltransferase: argF (PBT88_04850).
2. L-Citrulline + L-Aspartate <=> N-(L-Arginino)succinate. ATP + L-Citrulline + L-Aspartate <=> AMP + Diphosphate + N-(L-Arginino)succinate (R01954, EC 6.3.4.5). Catalysed by argininosuccinate synthase: PBT88_00660.
3. N-(L-Arginino)succinate <=> L-Arginine + Fumarate. N-(L-Arginino)succinate <=> Fumarate + L-Arginine (R01086, EC 4.3.2.1). Catalysed by argininosuccinate lyase: argH (PBT88_00150).

## GDP-Man biosynthesis, Fru-6P => GDP-Man (module M01000, complete in this genome)
1. D-Fructose 6-phosphate <=> D-Mannose 6-phosphate. D-Mannose 6-phosphate <=> D-Fructose 6-phosphate (R00772, EC 5.3.1.8). Catalysed by mannose-6-phosphate isomerase: PBT88_02625; mannose-1-phosphate guanylyltransferase / mannose-6-phosphate isomerase: PBT88_20260.
2. D-Mannose 6-phosphate <=> D-Mannose 1-phosphate (R01818, EC 5.4.2.8). Catalysed by phosphomannomutase: PBT88_01110.
3. D-Mannose 1-phosphate <=> GDP-mannose. GTP + D-Mannose 1-phosphate <=> Diphosphate + GDP-mannose (R00885, EC 2.7.7.13). Catalysed by mannose-1-phosphate guanylyltransferase: PBT88_17355; mannose-1-phosphate guanylyltransferase / mannose-6-phosphate isomerase: PBT88_20260.

## GDP-6-deoxy-Tal biosynthesis, GDP-Man => GDP-6-deoxy-Tal (module M01019, complete in this genome)
1. GDP-mannose <=> GDP-4-dehydro-6-deoxy-D-mannose. GDP-mannose <=> GDP-4-dehydro-6-deoxy-D-mannose + H2O (R00888, EC 4.2.1.47). Catalysed by GDPmannose 4,6-dehydratase: gmd (PBT88_20240).
2. GDP-4-dehydro-6-deoxy-D-mannose <=> GDP-6-deoxy-D-talose. GDP-6-deoxy-D-talose + NAD+ <=> GDP-4-dehydro-6-deoxy-D-mannose + NADH + H+ (R03396, EC 1.1.1.135). Catalysed by GDP-6-deoxy-D-talose 4-dehydrogenase: PBT88_20245. Alternatively: GDP-6-deoxy-D-talose + NADP+ <=> GDP-4-dehydro-6-deoxy-D-mannose + NADPH + H+ (R03398, EC 1.1.1.135). Catalysed by GDP-6-deoxy-D-talose 4-dehydrogenase: PBT88_20245.

## Cysteine biosynthesis, serine => cysteine (module M00021, complete in this genome)
1. L-Serine <=> O-Acetyl-L-serine. L-Serine + Acetyl-CoA <=> O-Acetyl-L-serine + CoA (R00586, EC 2.3.1.30). Catalysed by serine O-acetyltransferase: PBT88_01905, PBT88_04790, PBT88_06390, PBT88_06455.
2. O-Acetyl-L-serine + Hydrogen sulfide <=> L-Cysteine. O-Acetyl-L-serine + Hydrogen sulfide <=> L-Cysteine + Acetate (R00897, EC 2.5.1.47). Catalysed by cysteine synthase: PBT88_04415, cysK (PBT88_13655), cysK (PBT88_14315).

## Glutathione biosynthesis, glutamate => glutathione (module M00118, complete in this genome)
1. L-Glutamate <=> gamma-L-Glutamyl-L-cysteine. ATP + L-Glutamate + L-Cysteine <=> ADP + Orthophosphate + gamma-L-Glutamyl-L-cysteine (R00894, EC 6.3.2.2). Catalysed by glutamate---cysteine ligase: PBT88_15660.
2. gamma-L-Glutamyl-L-cysteine <=> Glutathione. ATP + gamma-L-Glutamyl-L-cysteine + Glycine <=> ADP + Orthophosphate + Glutathione (R00497, EC 6.3.2.3). Catalysed by glutathione synthase: gshB (PBT88_12150).

## Phosphate acetyltransferase-acetate kinase pathway, acetyl-CoA => acetate (module M00579, complete in this genome)
1. Acetyl-CoA <=> Acetyl phosphate. Acetyl-CoA + Orthophosphate <=> CoA + Acetyl phosphate (R00230, EC 2.3.1.8). Catalysed by phosphate acetyltransferase: PBT88_10595.
2. Acetyl phosphate <=> Acetate. ATP + Acetate <=> ADP + Acetyl phosphate (R00315, EC 2.7.2.1). Catalysed by acetate kinase: PBT88_14070.

## CAM (Crassulacean acid metabolism), light (module M00169, complete in this genome)
1. (S)-Malate <=> Pyruvate + CO2. (S)-Malate + NADP+ <=> Pyruvate + CO2 + NADPH + H+ (R00216, EC 1.1.1.40). Catalysed by malate dehydrogenase (oxaloacetate-decarboxylating)(NADP+): PBT88_00305, PBT88_07940.
2. Pyruvate <=> Phosphoenolpyruvate. ATP + Pyruvate + Orthophosphate <=> AMP + Phosphoenolpyruvate + Diphosphate (R00206, EC 2.7.9.1). Catalysed by pyruvate, orthophosphate dikinase: ppdK (PBT88_04980).

## Proline degradation, proline => glutamate (module M00970, complete in this genome)
1. L-Proline <=> (S)-1-Pyrroline-5-carboxylate. L-Proline + Quinone <=> (S)-1-Pyrroline-5-carboxylate + Hydroquinone (R01253, EC 1.5.5.2). Catalysed by RHH-type transcriptional regulator, proline utilization regulon repressor / proline dehydrogenase / delta 1-pyrroline-5-carboxylate dehydrogenase: putA (PBT88_17470).
2. (S)-1-Pyrroline-5-carboxylate <=> L-Glutamate 5-semialdehyde. L-Glutamate 5-semialdehyde <=> (S)-1-Pyrroline-5-carboxylate + H2O (R03314). Non-enzymatic.
3. L-Glutamate 5-semialdehyde <=> L-Glutamate. L-Glutamate 5-semialdehyde + NADP+ + H2O <=> L-Glutamate + NADPH + H+ (R13148, EC 1.2.1.88). Catalysed by RHH-type transcriptional regulator, proline utilization regulon repressor / proline dehydrogenase / delta 1-pyrroline-5-carboxylate dehydrogenase: putA.

## UDP-GlcA/GalA biosynthesis, UDP-Glc => UDP-GlcA => UDP-GalA (module M00999, complete in this genome)
1. UDP-glucose <=> UDP-glucuronate. UDP-glucose + H2O + 2 NAD+ <=> UDP-glucuronate + 2 NADH + 2 H+ (R00286, EC 1.1.1.22). Catalysed by UDPglucose 6-dehydrogenase: PBT88_11640.
2. UDP-glucuronate <=> UDP-D-galacturonate (R01385, EC 5.1.3.6). Catalysed by UDP-glucuronate 4-epimerase: PBT88_11485.

## Reductive pentose phosphate cycle (Calvin cycle) (module M00165, partly present)
1. CO2 + D-Ribulose 1,5-bisphosphate <=> 3-Phospho-D-glycerate. Reaction R00024. No gene is listed for this step.
2. 3-Phospho-D-glycerate <=> 3-Phospho-D-glyceroyl phosphate. Reaction R01512 (PBT88_05760), as in step 4 of module M00003.
3. 3-Phospho-D-glyceroyl phosphate <=> D-Glyceraldehyde 3-phosphate. Reaction R01061 (gap), as in step 5 of module M00003.
4. D-Glyceraldehyde 3-phosphate <=> Glycerone phosphate. Reaction R01015 (tpiA), as in step 6 of module M00003.
5. D-Glyceraldehyde 3-phosphate + Glycerone phosphate <=> D-Fructose 1,6-bisphosphate. Reaction R01068 (PBT88_05770), as in step 7 of module M00003.
6. D-Fructose 1,6-bisphosphate <=> D-Fructose 6-phosphate. Reaction R00762 (glpX), as in step 8 of module M00003.
7. D-Fructose 6-phosphate + D-Glyceraldehyde 3-phosphate <=> D-Erythrose 4-phosphate + D-Xylulose 5-phosphate. Reaction R01067 (tkt), as in step 8 of module M00004.
8. D-Erythrose 4-phosphate + Glycerone phosphate <=> Sedoheptulose 1,7-bisphosphate. Sedoheptulose 1,7-bisphosphate <=> Glycerone phosphate + D-Erythrose 4-phosphate (R01829, EC 4.1.2.13). Catalysed by fructose-bisphosphate aldolase, class I: PBT88_05770.
9. From the product of step 7: D-Erythrose 4-phosphate + D-Fructose 6-phosphate <=> Sedoheptulose 7-phosphate + D-Glyceraldehyde 3-phosphate. Reaction R08575 (PBT88_17275), as in step 7 of module M00004.
10. From the product of step 8: Sedoheptulose 1,7-bisphosphate <=> Sedoheptulose 7-phosphate. Sedoheptulose 1,7-bisphosphate + H2O <=> Sedoheptulose 7-phosphate + Orthophosphate (R01845, EC 3.1.3.11, 3.1.3.37). Catalysed by fructose-1,6-bisphosphatase II / sedoheptulose-1,7-bisphosphatase: glpX.
11. Sedoheptulose 7-phosphate + D-Glyceraldehyde 3-phosphate <=> D-Ribose 5-phosphate + D-Xylulose 5-phosphate. Reaction R01641 (tkt), as in step 6 of module M00004.
12. D-Ribose 5-phosphate <=> D-Ribulose 5-phosphate. Reaction R01056 (rpiA, rpiB), as in step 5 of module M00004.
13. From the product of step 11: D-Xylulose 5-phosphate <=> D-Ribulose 5-phosphate. Reaction R01529 (rpe), as in step 4 of module M00004.
14. D-Ribulose 5-phosphate <=> D-Ribulose 1,5-bisphosphate. Reaction R01523. No gene is listed for this step.

## Heme biosynthesis, plants and bacteria, glutamate => heme (module M00121, partly present)
1. L-Glutamate <=> L-Glutamyl-tRNA(Glu). tRNA(Glu) + L-Glutamate + ATP <=> L-Glutamyl-tRNA(Glu) + Diphosphate + AMP (R05578, EC 6.1.1.17). Catalysed by glutamyl-tRNA synthetase: gltX (PBT88_00385), gltX (PBT88_05945).
2. L-Glutamyl-tRNA(Glu) <=> (S)-4-Amino-5-oxopentanoate. Reaction R04109. No gene is listed for this step.
3. (S)-4-Amino-5-oxopentanoate <=> 5-Aminolevulinate. 5-Aminolevulinate <=> (S)-4-Amino-5-oxopentanoate (R02272, EC 5.4.3.8). Catalysed by glutamate-1-semialdehyde 2,1-aminomutase: PBT88_18075.
4. 5-Aminolevulinate <=> Porphobilinogen. 2 5-Aminolevulinate <=> Porphobilinogen + 2 H2O (R00036, EC 4.2.1.24). Catalysed by porphobilinogen synthase: hemB (PBT88_08960).
5. Porphobilinogen <=> Hydroxymethylbilane. 4 Porphobilinogen + H2O <=> Hydroxymethylbilane + 4 Ammonia (R00084, EC 2.5.1.61). Catalysed by hydroxymethylbilane synthase: hemC (PBT88_20570).
6. Hydroxymethylbilane <=> Uroporphyrinogen III. Hydroxymethylbilane <=> Uroporphyrinogen III + H2O (R03165, EC 4.2.1.75). Catalysed by uroporphyrinogen-III synthase: PBT88_20575.
7. Uroporphyrinogen III <=> Coproporphyrinogen III. Uroporphyrinogen III <=> Coproporphyrinogen III + 4 CO2 (R03197, EC 4.1.1.37). Catalysed by uroporphyrinogen decarboxylase: hemE (PBT88_00045).
8. Coproporphyrinogen III <=> Protoporphyrinogen IX. Coproporphyrinogen III + Oxygen <=> Protoporphyrinogen IX + 2 CO2 + 2 H2O (R03220, EC 1.3.3.3). Catalysed by coproporphyrinogen III oxidase: hemF (PBT88_04895). Alternatively: Coproporphyrinogen III + 2 S-Adenosyl-L-methionine <=> Protoporphyrinogen IX + 2 CO2 + 2 L-Methionine + 2 5'-Deoxyadenosine (R06895, EC 1.3.98.3). Catalysed by oxygen-independent coproporphyrinogen III oxidase: hemN (PBT88_12900).
9. Protoporphyrinogen IX <=> Protoporphyrin. Protoporphyrinogen IX + 3 Acceptor <=> Protoporphyrin + 3 Reduced acceptor (R12605, EC 1.3.99.-). Catalysed by protoporphyrinogen IX oxidase: PBT88_00040.
10. Protoporphyrin <=> Heme. Protoporphyrin + Fe2+ <=> Heme + 2 H+ (R00310, EC 4.98.1.1). Catalysed by protoporphyrin/coproporphyrin ferrochelatase: hemH (PBT88_19235).

## Histidine biosynthesis, PRPP => histidine (module M00026, partly present)
1. 5-Phospho-alpha-D-ribose 1-diphosphate <=> 1-(5-Phospho-D-ribosyl)-ATP. 1-(5-Phospho-D-ribosyl)-ATP + Diphosphate <=> ATP + 5-Phospho-alpha-D-ribose 1-diphosphate (R01071, EC 2.4.2.17). Catalysed by ATP phosphoribosyltransferase: hisG (PBT88_20105); ATP phosphoribosyltransferase regulatory subunit: PBT88_02750.
2. 1-(5-Phospho-D-ribosyl)-ATP <=> Phosphoribosyl-AMP. Reaction R04035. No gene is listed for this step.
3. Phosphoribosyl-AMP <=> 5-(5-Phospho-D-ribosylaminoformimino)-1-(5-phosphoribosyl)-imidazole-4-carboxamide. Phosphoribosyl-AMP + H2O <=> 5-(5-Phospho-D-ribosylaminoformimino)-1-(5-phosphoribosyl)-imidazole-4-carboxamide (R04037, EC 3.5.4.19). Catalysed by phosphoribosyl-AMP cyclohydrolase: hisI (PBT88_13675).
4. 5-(5-Phospho-D-ribosylaminoformimino)-1-(5-phosphoribosyl)-imidazole-4-carboxamide <=> N-(5'-Phospho-D-1'-ribulosylformimino)-5-amino-1-(5''-phospho-D-ribosyl)-4-imidazolecarboxamide (R04640, EC 5.3.1.16). Catalysed by phosphoribosylformimino-5-aminoimidazole carboxamide ribotide isomerase: hisA (PBT88_12035).
5. N-(5'-Phospho-D-1'-ribulosylformimino)-5-amino-1-(5''-phospho-D-ribosyl)-4-imidazolecarboxamide <=> D-erythro-1-(Imidazol-4-yl)glycerol 3-phosphate. N-(5'-Phospho-D-1'-ribulosylformimino)-5-amino-1-(5''-phospho-D-ribosyl)-4-imidazolecarboxamide + L-Glutamine <=> D-erythro-1-(Imidazol-4-yl)glycerol 3-phosphate + 1-(5'-Phosphoribosyl)-5-amino-4-imidazolecarboxamide + L-Glutamate (R04558, EC 4.3.2.10). Catalysed by imidazole glycerol-phosphate synthase subunit HisF: hisF (PBT88_12040); imidazole glycerol-phosphate synthase subunit HisH: hisH (PBT88_12030).
6. D-erythro-1-(Imidazol-4-yl)glycerol 3-phosphate <=> 3-(Imidazol-4-yl)-2-oxopropyl phosphate. D-erythro-1-(Imidazol-4-yl)glycerol 3-phosphate <=> 3-(Imidazol-4-yl)-2-oxopropyl phosphate + H2O (R03457, EC 4.2.1.19). Catalysed by imidazoleglycerol-phosphate dehydratase: hisB (PBT88_12025).
7. 3-(Imidazol-4-yl)-2-oxopropyl phosphate <=> L-Histidinol phosphate. L-Histidinol phosphate + 2-Oxoglutarate <=> 3-(Imidazol-4-yl)-2-oxopropyl phosphate + L-Glutamate (R03243, EC 2.6.1.9). Catalysed by histidinol-phosphate aminotransferase: hisC.
8. L-Histidinol phosphate <=> L-Histidinol. L-Histidinol phosphate + H2O <=> L-Histidinol + Orthophosphate (R03013, EC 3.1.3.15). Catalysed by histidinol-phosphatase: hisN (PBT88_00400).
9. L-Histidinol <=> L-Histidinal. L-Histidinol + NAD+ <=> L-Histidinal + NADH + H+ (R03012, EC 1.1.1.23). Catalysed by histidinol dehydrogenase: hisD (PBT88_20110).
